SGB_006 (petemeng/metagenomics-best-practices): myo-inositol degradation I
Organism: an organism or community that the file does not name
3 reactions and 1 gene.

- NAD + CoA + 3-Oxopropanoate -> CO2 + NADH + Acetyl-CoA in the cytosol. 3-Oxopropanoate:NAD+ oxidoreductase (decarboxylating, CoA-acetylating) (EC 1.2.1.18), encoded by SGB_006__k141_51712_3. KEGG R00705; MetaNetX MNXR101665.
- NADP + CoA + 3-Oxopropanoate -> CO2 + NADPH + Acetyl-CoA in the cytosol. 3-Oxopropanoate:NADP+ oxidoreductase (decarboxylating, CoA-acetylating) (EC 1.2.1.18), encoded by SGB_006__k141_51712_3. KEGG R00706; MetaNetX MNXR106650.
- NADP + CoA + 3-Oxopropanoate <-> H+ + NADPH + Malonyl-CoA in the cytosol. 3-oxopropanoate:NADP+ oxidoreductase (CoA-malonylating) (EC 1.2.1.18), encoded by SGB_006__k141_51712_3. KEGG R00740; MetaNetX MNXR106663.